One subsystem of 698955.3 (emmamglass/bacterialvaginosis_interactions), a genome-scale metabolic model of Gardnerella vaginalis 55152: 5 reactions and 6 genes.
The model file names no subsystems; reactions are grouped by the subsystem or pathway that their identifiers have in BiGG, VMH, KEGG or MetaCyc, so a group may be only a fragment of its pathway.
The model names genes by KEGG entries, such as gvh:HMPREF9231_0845. These are probably homologs, not this organism's own genes.

1. 2-Hydroxybutyrate:NAD+ oxidoreductase, EC 1.1.1.27
   2-Hydroxybutyrate + NAD <-> NADH + H+ + 2-Oxobutyrate  (cytosol)
   Genes: gvh:HMPREF9231_0845 or gvg:HMPREF0421_20527

2. 2-Oxobutanoate formate lyase, EC 2.3.1.-, 2.3.1.54
   2-Oxobutyrate + CoA <-> Propionyl-CoA + Formate  (cytosol)
   Genes: gvg:HMPREF0421_20633

3. PTAALT-RXN, EC 2.3.1.-, 2.3.1.222, 2.3.1.8
   Phosphate + Propionyl-CoA <-> CoA + Propionyl phosphate  (cytosol)
   Genes: gvh:HMPREF9231_0975

4. ATP:propanoate phosphotransferase, EC 2.7.2.1, 2.7.2.15
   Propionate + ATP <-> Propionyl phosphate + ADP  (cytosol)
   Genes: gvh:HMPREF9231_0976

5. Propane-1,2-diol:NAD+ oxidoreductase, EC 1.1.1.77
   1,2-Propanediol + NAD <-> L-Lactaldehyde + NADH + H+  (cytosol)
   Genes: gvh:HMPREF9231_0868

Subsystem: Propanoate metabolism